One subsystem of Path2Models BMID000000141933, a genome-scale metabolic model of Escherichia coli O17:K52:H18 (strain UMN026 / ExPEC): 2 reactions and 2 genes.
The model assigns no subsystems; reactions are grouped by the KEGG pathway of their KEGG reaction, so a group may be only a fragment of its pathway. Arrows are two-way because the pipeline did not curate directions.

1. (S)-3-hydroxyacyl-CoA:NAD+ oxidoreductase, EC 1.1.1.157, 1.1.1.35
   H(+) + NADH(2-) + 3-oxoadipyl-CoA(5-) <=> 3-hydroxyadipyl-CoA + NAD(+)  (intracellular)
   Genes: ECUMN_2680 or ECUMN_4370
   KEGG R06941

2. (3S)-3-hydroxyacyl-CoA hydro-lyase, EC 4.2.1.17
   H2O + 2,3-didehydroadipoyl-CoA <=> 3-hydroxyadipyl-CoA  (intracellular)
   Genes: ECUMN_2680 or ECUMN_4370
   KEGG R06942

Subsystem: Caprolactam degradation